One subsystem of SRR9205933.asm1 (Gibbons-Lab/2021_microbiome_course_data), a genome-scale metabolic model of an organism or community that the file does not name: 16 reactions and 10 genes.
The model file names no subsystems; reactions are grouped by the subsystem or pathway that their identifiers have in BiGG, VMH, KEGG or MetaCyc, so a group may be only a fragment of its pathway.

reaction | equation | compartment | EC | gene rule | PMID
N-Acetylneuraminate pyruvate-lyase | N-Acetyl-D-mannosamine + H2O + Phosphoenolpyruvate <-> N-Acetylneuraminate + Phosphate | cytosol | 2.5.1.56 | k141_13_216 | -
Murein polymerizing transglycosylase | 2 Undecaprenyl-diphospho-N-acetylmuramoyl-(N-acetylglucosamine)-L-ala-D-glu-meso-2,6-diaminopimeloyl-D-ala-D-ala [cytosol] -> 2 H+ [cytosol] + Two linked disacharide pentapeptide murein units (uncrosslinked, middle of chain) [periplasm] + 2 Undecaprenyl diphosphate [cytosol] | several | - | k141_12_71 or k141_19_71 or k141_60_108 or k141_71_14 or (k141_19_71 and k141_71_14) or (k141_60_108 and k141_71_14) | -
Murein crosslinking transpeptidase 1A:(A2pm->D-ala) (periplasm) | Two linked disacharide pentapeptide murein units (uncrosslinked, middle of chain) -> D-Alanine + Two disacharide linked murein units, pentapeptide crosslinked tetrapeptide (A2pm->D-ala) (middle of chain) | periplasm | - | k141_19_71 or k141_60_108 or k141_62_8 or k141_71_10 or (k141_19_71 and k141_62_8) or (k141_60_108 and k141_62_8) | -
Murein D,D-carboxypeptidase (murein5px4p) (periplasm) | H2O + Two disacharide linked murein units, pentapeptide crosslinked tetrapeptide (A2pm->D-ala) (middle of chain) -> D-Alanine + Two disacharide linked murein units, tetrapeptide corsslinked tetrapeptide (A2pm->D-ala) (middle of chain) | periplasm | 3.4.16.4 | k141_40_37 or k141_41_4 | -
Murein L,D-carboxypeptidase (murein5px4p) (periplasm) | H2O + Two disacharide linked murein units, pentapeptide crosslinked tetrapeptide (A2pm->D-ala) (middle of chain) -> D-Alanyl-D-alanine + Two disacharide linked murein units, tripeptide crosslinked tetrapeptide (A2pm->D-ala) (middle of chain) | periplasm | 3.4.17.13 | k141_13_187 | -
Murein crosslinking transpeptidase 1B:(A2pm->A2pm) (periplasm) | Two linked disacharide pentapeptide murein units (uncrosslinked, middle of chain) -> D-Alanyl-D-alanine + Two disacharide linked murein units, pentapeptide corsslinked tripeptide (A2pm->A2pm) (middle of chain) | periplasm | - | k141_13_187 or k141_19_71 or k141_60_108 or k141_62_8 | -
Murein L,D-carboxypeptidase (murein5px3p) (periplasm) | H2O + Two disacharide linked murein units, pentapeptide corsslinked tripeptide (A2pm->A2pm) (middle of chain) -> D-Alanyl-D-alanine + Two disacharide linked murein units, tripeptide crosslinked tripeptide (A2pm->A2pm) (middle of chain) | periplasm | 3.4.17.13 | k141_13_187 | -
Murein D,D-carboxypeptidase (murein5p5p) (periplasm) | H2O + Two linked disacharide pentapeptide murein units (uncrosslinked, middle of chain) -> D-Alanine + Two linked disacharide pentapeptide and tetrapeptide murein units (uncrosslinked, middle of chain) | periplasm | 3.4.16.4 | k141_40_37 or k141_41_4 | -
Murein D,D-carboxypeptidase (murein5p4p) (periplasm) | H2O + Two linked disacharide pentapeptide and tetrapeptide murein units (uncrosslinked, middle of chain) -> D-Alanine + Two linked disacharide tetrapeptide murein units (uncrosslinked, middle of chain) | periplasm | 3.4.16.4 | k141_40_37 or k141_41_4 | -
Murein L,D-carboxypeptidase (murein4p4p) (periplasm) | H2O + Two linked disacharide tetrapeptide murein units (uncrosslinked, middle of chain) -> D-Alanine + Two linked disacharide tetrapeptide and tripeptide murein units (uncrosslinked, middle of chain) | periplasm | 3.4.17.13 | k141_13_187 | -
Murein L,D-carboxypeptidase (murein4p3p) (periplasm) | H2O + Two linked disacharide tetrapeptide and tripeptide murein units (uncrosslinked, middle of chain) -> D-Alanine + Two linked disacharide tripeptide murein units (uncrosslinked, middle of chain) | periplasm | 3.4.17.13 | k141_13_187 | -
Murein L,D-carboxypeptidase (murein5p5p) (periplasm) | H2O + Two linked disacharide pentapeptide murein units (uncrosslinked, middle of chain) -> D-Alanyl-D-alanine + Two linked disacharide pentapeptide and tripeptide murein units (uncrosslinked, middle of chain) | periplasm | 3.4.17.13 | k141_13_187 | -
Murein D,D-carboxypeptidase (murein5p3p) (periplasm) | H2O + Two linked disacharide pentapeptide and tripeptide murein units (uncrosslinked, middle of chain) -> D-Alanine + Two linked disacharide tetrapeptide and tripeptide murein units (uncrosslinked, middle of chain) | periplasm | 3.4.16.4 | k141_40_37 or k141_41_4 | -
Murein polymerizing transglycosylase 2 (three linked units) | Two linked disacharide pentapeptide murein units (uncrosslinked, middle of chain) [periplasm] + Undecaprenyl-diphospho-N-acetylmuramoyl-(N-acetylglucosamine)-L-ala-D-glu-meso-2,6-diaminopimeloyl-D-ala-D-ala [cytosol] -> H+ [cytosol] + Three linked disacharide pentapeptide murein units (uncrosslinked, middle of chain) [periplasm] + Undecaprenyl diphosphate [cytosol] | several | - | k141_19_71 or k141_60_108 or k141_71_14 or (k141_19_71 and k141_71_14) or (k141_60_108 and k141_71_14) | -
Murein crosslinking transpeptidase 1A:(A2pm->D-ala) (periplasm) | Three linked disacharide pentapeptide murein units (uncrosslinked, middle of chain) -> 2 D-Alanine + Three disacharide linked murein units (pentapeptide crosslinked tetrapeptide (A2pm->D-ala) tetrapeptide corsslinked tetrapeptide (A2pm->D-ala)) (middle of chain) | periplasm | - | k141_19_71 or k141_60_108 or k141_62_8 or k141_71_10 or (k141_19_71 and k141_62_8) or (k141_60_108 and k141_62_8) | -
Murein D,D-carboxypeptidase (murein5px4px4p) (periplasm) | H2O + Three disacharide linked murein units (pentapeptide crosslinked tetrapeptide (A2pm->D-ala) tetrapeptide corsslinked tetrapeptide (A2pm->D-ala)) (middle of chain) -> D-Alanine + Three disacharide linked murein units (tetrapeptide crosslinked tetrapeptide (A2pm->D-ala) & tetrapeptide corsslinked tetrapeptide (A2pm->D-ala)) (middle of chain) | periplasm | 3.4.16.4 | k141_40_37 or k141_41_4 | -

Genes: k141_13_216, k141_19_71, k141_60_108, k141_62_8, k141_71_10, k141_13_187, k141_40_37, k141_41_4, k141_12_71, k141_71_14

Subsystem: Murein Biosynthesis